# Glycerophospholipid metabolism - Pseudomonas sp. NBB
KEGG pathway psnd00564
Organism: Pseudomonas sp. NBB (Prokaryotes > Bacteria > other Gammaproteobacteria > Pseudomonas)
Projected from a reference pathway through KEGG orthologs, so not all of it need apply to this organism.
Only part of this genome's gene assignments is listed here.
Class: Metabolism > Lipid metabolism

Phosphatidylethanolamine (PE) biosynthesis, PA => PS => PE (module M00093, complete in this genome)
1) Phosphatidate => CDP-diacylglycerol. Reaction R01799.
2) CDP-diacylglycerol => Phosphatidylserine. CDP-diacylglycerol + L-Serine <=> CMP + Phosphatidylserine (R01800, EC 2.7.8.8). Catalysed by CDP-diacylglycerol---serine O-phosphatidyltransferase: pssA (NY023_16575).
3) Phosphatidylserine => Phosphatidylethanolamine. Phosphatidylserine <=> Phosphatidylethanolamine + CO2 (R02055, EC 4.1.1.65). Catalysed by phosphatidylserine decarboxylase: asd (NY023_24900).

Further reactions
  sn-Glycerol 3-phosphate <=> Glycerone phosphate. sn-Glycerol 3-phosphate + FAD <=> Glycerone phosphate + FADH2 (R00848, EC 1.1.5.3). Catalysed by glycerol-3-phosphate dehydrogenase: glpD (NY023_21980).
  sn-Glycerol 3-phosphate => 1-Acyl-sn-glycerol 3-phosphate. sn-Glycerol 3-phosphate + Acyl-CoA <=> 1-Acyl-sn-glycerol 3-phosphate + CoA (R00851, EC 2.3.1.15). Catalysed by glycerol-3-phosphate O-acyltransferase: plsB (NY023_06020).
  CDP-diacylglycerol => Phosphatidylglycerophosphate. CDP-diacylglycerol + sn-Glycerol 3-phosphate <=> CMP + Phosphatidylglycerophosphate (R01801, EC 2.7.8.5). Catalysed by CDP-diacylglycerol---glycerol-3-phosphate 3-phosphatidyltransferase: pgsA (NY023_18380).

Modules complete in this genome
  Phosphatidylethanolamine (PE) biosynthesis, PA => PS => PE (M00093)
